One subsystem of Lactobacillus backii strain L101 (Tjmoutinho/Lactobacillus), a genome-scale metabolic model of Loigolactobacillus backii: 15 reactions and 4 genes.
The model file names no subsystems; reactions are grouped by the subsystem or pathway that their identifiers have in BiGG, VMH, KEGG or MetaCyc, so a group may be only a fragment of its pathway.

reaction | equation | compartment | EC | gene rule | PMID
Coproporphyrinogen:oxygen oxidoreductase(decarboxylating) | O2 + 2 H+ + CoproporphyrinogenIII <=> 2 H2O + 2 CO2 + ProtoporphyrinogenIX | cytosol | 1.3.3.3 | 375175__SBML_DOTUSBML_DOT__peg_._2337 | -
cobyrinate:L-glutamine amido-ligase (ADP-forming) | 2 H2O + 2 ATP + 2 L-Glutamine + Cobyrinate <=> 2 ADP + 2 Phosphate + 2 L-Glutamate + 2 H+ + Cob(II)yrinate diamide | cytosol | 6.3.5.11 | 375175__SBML_DOTUSBML_DOT__peg_._935 | -
L-Glutamate:tRNA(Glu) ligase (AMP-forming) | ATP + L-Glutamate + tRNA-Glu => PPi + AMP + H+ + L-Glutamyl-tRNA-Glu | cytosol | 6.1.1.17, 6.1.1.24 | 375175__SBML_DOTUSBML_DOT__peg_._302 | -
protoheme ferro-lyase (protoporphyrin-forming) | Protoporphyrin + Fe2+ <=> Heme + 2 H+ | cytosol | 4.99.1.1 | 375175__SBML_DOTUSBML_DOT__peg_._1263 | -
Nicotinate-nucleotide:dimethylbenzimidazole phospho-D-ribosyltransferase | Nicotinate ribonucleotide + Dimethylbenzimidazole => H+ + Niacin + alpha-Ribazole 5'-phosphate | cytosol | 2.4.2.21 | - | -
alpha-ribazole 5-phosphate phosphatase | H2O + alpha-Ribazole 5'-phosphate => Phosphate + alpha-Ribazole | cytosol | 3.1.3.73 | - | -
Adenosylcobalamin 5'-phosphate synthase | alpha-Ribazole + Adenosylcobinamide-GDP => H+ + GMP + Calomide | cytosol | 2.7.8.26 | - | -
ATP:cobinamide Cobeta-adenosyltransferase | ATP + H+ + Cobinamide => Triphosphate + Adenosyl cobinamide | cytosol | 2.5.1.17 | - | -
Adenosyl cobinamide kinase | ATP + Adenosyl cobinamide => ADP + H+ + Adenosyl cobinamide phosphate | cytosol | 2.7.1.156 | - | -
Adenosyl cobinamide phosphate guanyltransferase | GTP + Adenosyl cobinamide phosphate => PPi + H+ + Adenosylcobinamide-GDP | cytosol | 2.7.7.62 | - | -
Protoporphyrinogen-IX:oxygen oxidoreductase | 6 H2O + 2 Protoporphyrin => 3 O2 + 2 ProtoporphyrinogenIX | cytosol | 1.3.3.4 | - | -
Uroporphyrinogen-III carboxy-lyase | 4 CO2 + CoproporphyrinogenIII => 4 H+ + UroporphyrinogenIII | cytosol | 4.1.1.37 | - | -
S-Adenosyl-L-methionine:uroporphyrin-III C-methyltransferase | 2 S-Adenosyl-L-methionine + UroporphyrinogenIII => 2 S-Adenosyl-homocysteine + H+ + Precorrin 2 | cytosol | 2.1.1.107 | - | -
S-Adenosyl-L-methionine:uroporphyrin-III C-methyltransferase | NAD + Precorrin 2 => NADH + 2 H+ + Sirohydrochlorin | cytosol | 1.3.1.76 | - | -
S-Adenosyl-L-methionine:uroporphyrin-III C-methyltransferase | Sirohydrochlorin + Fe2+ => 2 H+ + Siroheme | cytosol | 4.99.1.4 | - | -

Genes: 375175__SBML_DOTUSBML_DOT__peg_._302, 375175__SBML_DOTUSBML_DOT__peg_._2337, 375175__SBML_DOTUSBML_DOT__peg_._935, 375175__SBML_DOTUSBML_DOT__peg_._1263

Subsystem: Porphyrin and chlorophyll metabolism